Exchange/demand reaction in Bacteroides sp 2 1 33B
Subsystem of AGORA2 Bacteroides sp 2 1 33B, a genome-scale metabolic model of Bacteroides sp 2 1 33B, version 2.01. It holds 440 reactions and 102 genes.

- ATP + H2O → ADP + H+ + phosphate in the cytosol. Demand for ATP, Cytosolic, no gene assigned.
- → DNA replication in the cytosol. DNA replication, encoded by (469589.3.peg.1328 and 469589.3.peg.1815 and 469589.3.peg.1865 and 469589.3.peg.1916 and 469589.3.peg.2053 and 469589.3.peg.2198 and 469589.3.peg.2542 and 469589.3.peg.2666 and 469589.3.peg.2857 and 469589.3.peg.3486 and 469589.3.peg.3901 and 469589.3.peg.428 and 469589.3.peg.452 and 469589.3.peg.611 and 469589.3.peg.715 and 469589.3.peg.781) or (469589.3.peg.1815 and 469589.3.peg.1865 and 469589.3.peg.1916 and 469589.3.peg.2053 and 469589.3.peg.206 and 469589.3.peg.2198 and 469589.3.peg.2542 and 469589.3.peg.2666 and 469589.3.peg.2857 and 469589.3.peg.3486 and 469589.3.peg.3901 and 469589.3.peg.428 and 469589.3.peg.452 and 469589.3.peg.611 and 469589.3.peg.715 and 469589.3.peg.781) or (469589.3.peg.1815 and 469589.3.peg.1865 and 469589.3.peg.1916 and 469589.3.peg.2053 and 469589.3.peg.2117 and 469589.3.peg.2198 and 469589.3.peg.2542 and 469589.3.peg.2666 and 469589.3.peg.2857 and 469589.3.peg.3486 and 469589.3.peg.3901 and 469589.3.peg.428 and 469589.3.peg.452 and 469589.3.peg.611 and 469589.3.peg.715 and 469589.3.peg.781) or (469589.3.peg.1815 and 469589.3.peg.1865 and 469589.3.peg.1916 and 469589.3.peg.2053 and 469589.3.peg.2198 and 469589.3.peg.2394 and 469589.3.peg.2542 and 469589.3.peg.2666 and 469589.3.peg.2857 and 469589.3.peg.3486 and 469589.3.peg.3901 and 469589.3.peg.428 and 469589.3.peg.452 and 469589.3.peg.611 and 469589.3.peg.715 and 469589.3.peg.781) or (469589.3.peg.1815 and 469589.3.peg.1865 and 469589.3.peg.1916 and 469589.3.peg.2053 and 469589.3.peg.2198 and 469589.3.peg.2542 and 469589.3.peg.2666 and 469589.3.peg.2857 and 469589.3.peg.3486 and 469589.3.peg.3565 and 469589.3.peg.3901 and 469589.3.peg.428 and 469589.3.peg.452 and 469589.3.peg.611 and 469589.3.peg.715 and 469589.3.peg.781).
- → Protein biosynthesis in the cytosol. Protein biosynthesis, encoded by 469589.3.peg.1014 and 469589.3.peg.1105 and 469589.3.peg.1377 and 469589.3.peg.1388 and 469589.3.peg.1453 and 469589.3.peg.1530 and 469589.3.peg.1578 and 469589.3.peg.1813 and 469589.3.peg.1864 and 469589.3.peg.1911 and 469589.3.peg.1912 and 469589.3.peg.1913 and 469589.3.peg.1943 and 469589.3.peg.2500 and 469589.3.peg.2828 and 469589.3.peg.2829 and 469589.3.peg.2830 and 469589.3.peg.2837 and 469589.3.peg.2848 and 469589.3.peg.2911 and 469589.3.peg.2927 and 469589.3.peg.2929 and 469589.3.peg.2930 and 469589.3.peg.2931 and 469589.3.peg.2932 and 469589.3.peg.2936 and 469589.3.peg.2937 and 469589.3.peg.2938 and 469589.3.peg.2939 and 469589.3.peg.2940 and 469589.3.peg.2941 and 469589.3.peg.2942 and 469589.3.peg.2943 and 469589.3.peg.2944 and 469589.3.peg.2945 and 469589.3.peg.2946 and 469589.3.peg.2947 and 469589.3.peg.2948 and 469589.3.peg.2949 and 469589.3.peg.2950 and 469589.3.peg.2951 and 469589.3.peg.2952 and 469589.3.peg.2953 and 469589.3.peg.2954 and 469589.3.peg.2955 and 469589.3.peg.2956 and 469589.3.peg.2958 and 469589.3.peg.2959 and 469589.3.peg.3021 and 469589.3.peg.3110 and 469589.3.peg.321 and 469589.3.peg.3242 and 469589.3.peg.3301 and 469589.3.peg.3302 and 469589.3.peg.3462 and 469589.3.peg.3527 and 469589.3.peg.3575 and 469589.3.peg.3685 and 469589.3.peg.3736 and 469589.3.peg.3758 and 469589.3.peg.3904 and 469589.3.peg.3905 and 469589.3.peg.3906 and 469589.3.peg.545 and 469589.3.peg.651 and 469589.3.peg.783 and 469589.3.peg.784 and 469589.3.peg.79 and 469589.3.peg.810 and 469589.3.peg.811 and 469589.3.peg.813 and 469589.3.peg.82.
- → RNA transcription in the cytosol. RNA transcription, encoded by 469589.3.peg.1533 and 469589.3.peg.1766 and 469589.3.peg.1882 and 469589.3.peg.2624 and 469589.3.peg.2826 and 469589.3.peg.2827 and 469589.3.peg.2928 and 469589.3.peg.320 and 469589.3.peg.3248 and 469589.3.peg.3694.
Boundary reactions, cytosol, leaves the system: 4-Hydroxy-benzyl alcohol; S-Adenosyl-4-methylthio-2-oxobutanoate; Biotin; 5-Deoxyadenosine; KDO(2)-lipid IV(A) with laurate; Protoheme.
Boundary reactions, extracellular space, both ways: 1-hydroxy S-ibuprofen; 1-hydroxy S-ibuprofen-glucuronide; 1-OH-midazolam-glucuronide; 1-OH-midazolam; 2-hydroxy-atorvastatin-acid / ortho-hydroxy-atorvastatin acid; 2-hydroxy-atorvastatin-acyl-glucuronide; 2-hydroxy-atorvastatin-lactone / ortho-hydroxy-atorvastatin lactone; 2-hydroxy-atorvastatin-lactone-glucuronide; 2-hydroxy-S-ibuprofen; 2-hydroxy S-ibuprofen-glucuronide; 2-Hydroxyphenylacetate; 2-Hydroxycarbamazepine; 2-Hydroxy Carbamazepine Glucuronide; 2-Hydroxymetronidazole; 2-Hydroxymetronidazole Glucuronide; 3-hydroxy S-ibuprofen; 3-hydroxy S-ibuprofen-glucuronide; 3-methoxy-acetaminophen; 3-Hydroxycarbamazepine; 3-Hydroxy Carbamazepine Glucuronide; 3-Hydroxydesloratadine; 3-Hydroxydesloratadine Glucuronide; 3-Hydroxy N-Desethylamiodarone (3-Hydroxy_MDEA) (M8); 3-Hydroxy N-Desethylamiodarone Glucuronide (3-Hydroxy_MDEA_Glc) (M15); 3-Hydroxymorphinan; 3-Hydroxymorphinan O-Glucuronide; 4-Dehydroxytempol; 4-Dehydroxytempol 1-O-Glucuronide; 4-OH-midazolam-glucuronide; 4-Hydroxydiclofenac; 4-Hydroxydiclofenac Glucuronide; 4-Hydroxybenzyl Ketoprofen; 4-Hydroxybenzyl Ketoprofen Glucuronide; 4-Hydroxy Levamisole (M1); 4-Hydroxy Levamisole Glucuronide; 4-Hydroxymethamphetamine; 4-Hydroxymethamphetamine Glucuronide; 4-Hydroxypropanolol; 4-Hydroxypropranolol Glucuronide; 4-Hydroxytriazolam; 4-Hydroxy Triazolam Glucuronide; 4-Hydroxyvoriconazole; 4-Hydroxyvoriconazole Glucuronide; 4-OH-midazolam; 5-Fluorouracil; 5-Hydroxy-Sulfapyridine; 5-Hydroxy-Sulfapyridine-O-Glucuronide; 5-hydroxy-fluvastatin; 5-hydroxy-fluvastatin-glucuronide; 6-beta-OH-gliclazide; 6-beta-OH-gliclazide-glucuronide; 6-hydroxy-fluvastatin; 6-hydroxy-fluvastatin-glucuronide; 7-Aminoclonazepam; 7-beta-OH-gliclazide; 7-beta-OH-gliclazide-glucuronide; 7-hydroxy-Efavirenz; 7-hydroxy-Efavirenz Glucuronide; 8,14-Dihydroxyefavirenz; 8,14-Dihydroxyefavirenz Glucuronide; 8-hydroxy-Efavirenz; 8-hydroxy-Efavirenz Glucuronide; chenodeoxycholate; N-Hydroxylated Phenacetin; N-Hydroxylated Phenacetin Glucuronide; R-6-Hydroxywarfarin; R-6-Hydroxywarfarin Glucuronate; R-7-Hydroxywarfarin; R-7-Hydroxy Warfarin Glucuronate; R-8-Hydroxywarfarin; R-8-Hydroxywarfarin Glucuronate; S-4-Hydroxywarfarin; S-4-Hydroxywarfarin Glucuronate; S-6-Hydroxywarfarin; S-6-Hydroxywarfarin Glucuronate; Acetate; Acetyl 4-Aminobenzoylglycine; Acetyl 4-Aminobenzoylglycine Glucuronide; acetaminophen/ paracetamol; Acetaminophen Glucuronide; Acetaminophen glucuronide; Adenosine; Adenosylcobalamin; 4-Hydroxyalprazolam; 4-Hydroxyalprazolam Glucuronide; Alpha-Hydroxyalprazolam; Alpha-Hydroxyalprazolam Glucuronide; Desmethylalfentanil (AM14); Desmethylalfentanil Glucuronide (AM14 Glucuronide); AM1c (cyclosporine); AM1c-glucuronide (cyclosporine); N-(4-Hydroxyphenyl)Propanamide (AM5); N-(4-Hydroxyphenyl)Propanamide Glucuronide (AM5 Glucuronide); Desmethylnoralfentanil (AM6); Desmethylnoralfentanil Glucuronide (AM6 Glucuronide); Amiodarone; Carboxylamiodarone (M12); Carboxylamiodarone Glucuronide (M19); Amiodarone Glucuronide (M16); 4-Aminobenzoylglycine; 4-Aminobenzoylglycine Glucuronide; Oxidation Product Of M3 M6; Amantadine M6 Glucuronide; 7-Amino Nitrozepam; L-arabinose; Arabinotriose; L-arginine; Arsenobetaine; atorvastatin-acid; atorvastatin-acyl-glucuronide / G2; atorvastatin-ether-glucuronide -G1; atorvastatin-lactone; atorvastatin-lactone-ether-glucuronide / G3; (Bis-(P-Hydroxyphenyl)-Pyridyl-2-Methane; Bis-(P-Hydroxy-Phenyl)-Pyridyl-2-Methane Glucuronide; BILR 355; BILR M10; BILR M12; BILR M14; BILR M15; BILR M16; BILR M7; Brivudine; Bosentan; Bosentan Glucuronide; (E)-5-(2-Bromovinyl)Uracil; benzoate; Benzoic Acid Glucuronide; calcium(2+); S-carboxy ibuprofen; S-carboxy ibuprofen glucuronide; Cob(I)alamin; Cob(II)alamin; Carbamazepine; Carbamazepine Glucuronide; Cadmium; CD6168; CD6168 Glucuronide; Chloramphenicol; Chloramphenicol 3-Glucuronide; Cholate; Chloride; Celecoxib; Carboxycelecoxib; Carboxycelecoxib Glucuronide; Celecoxib Glucuronide; Clopidogrel Carboxylic Acid; Clopidogrel Acyl-Beta-D-Glucuronide; Carbon dioxide; Co2+.
Boundary reactions, extracellular space, both ways: chromate; cerivastatin-M1; cerivastatin-M23; crotonobetaine; Cu2+; cerivastatin-M1-glucuronide; cerivastatin-M23-glucuronide; Cytidine; Clonazepam; Deaminated Amiodarone (M5); Deaminated Amiodarone Glucuronide (M14); 2-deoxyadenosine; Diclofenac; Diclofenac Acyl Glucuronide; Deoxycytidine; Di-N-Desethylamiodarone (DDEA); Di-N-Desethylamiodarone Glucuronide Conjugate (DDEA_Glc); Desmethylastemizole; Desmethylastemozole Glucuronide; Dextrin; Gemcitabine; 2,2-Difluorodeoxyuridine; glycochenodeoxycholate; Deoxyguanosine; 5,6-Dihydro-5-fluorouracil; Digoxin; Digoxin 16-Glucuronide; Deoxyinosine; Deleobuvir; Deleobuvir Glucuronide; 5-O-Desmethyl Donepezil; 6-O-Desmethyldonepezil; Donepezil Metabolite M11; Donepezil Metabolite M12; Donepezil Metabolite M13; Donepezil Metabolite M14; Donepezil Metabolite M9; Etravarine Dihydroxylated (M4, M5, M6); Etravarine Dihydroxylated Glucuronide; Dihydroxyvoriconazole; Dihydroxyvoriconazole Glucuronide; Deoxyuridine; Dextrorphan; Dextrorphan O-Glucuronide; Efavirenz; Efavirenz Glucuronide; Eltrombopag; Eltrombopag Glucuronide (M2); Eltrombopag M3 (Glucuronide Conjugate); Eltrombopag M4 (Glucuronide Conjugate); Estradiol c; 17beta-estradiol 3-glucosiduronic acid; Estriol c; 16-Glucuronide-estriol; Estrone cytosol; estrone 3-glucosiduronic acid; Ezetimibe; Ezetimibe Glucuronide; Fe2+; Fe3+; Formate; D-Fructose; Fumarate; fluvastatin; fluvstatin-glucuronide; des-isopropyl-dihydro-fluvastatin-tetranor; des-isopropyl-dihydro-fluvastatin-tetranor-glucuronide; D-Galactose; gamma-butyrobetaine; glycocholate; glucuronide-conjugate of 3-methoxy-acetaminophen; D-gluconate; D-glucuronate; Galantamine; Galantamine Glucuronide; Glycine; glycine betaine; Glycerol; Gemfibrozil; Gemfibrozil 1-O-Beta-Glucuronide; Gemfibrozil M1 (4-Ring Hydroxylated Metabolite); Gemfibrozil M2 (Benzyl Alcohol Metabolite); Gemfibrozil M3 (Benzoic Acid Metabolite); M3 Glucuronide; M2 Glucuronide; M1 Glucuronide; glucuronide-thiomethyl-acetaminophen conjugate; proton; Hydrogen; Water; Hg2+; Hesperetin; Hesperetin 3,7-Diglucuronide; Hesperetin 3-O-Glucuronide (Aglycone Of Hesperidin); Hesperetin 3-O-Sulfate; Hesperetin 3-O-Glucuronide 7-Sulfate; Hesperetin 7-O-Glucuronide (Aglycone Of Hesperidin); Hesperetin 7-O-Sulfate; Hesperetin 7-O-Glucuronide 3-Sulfate; ibuprofen-S; ibuprofen acyl glucuronide; Indomethacin; Indomethacin Glucuronide; Inosine; Indinavir; Indanyl Glucuronide M1; Isobutyrate, 2-Methylpropanoate; Isocaproate; Isosorbide 5-Mononitrate; Isosorbide 5-Mononitrate 2-Beta-D-Glucuronide; Isovalerate, 3-Methylbutanoate; potassium; Ketoprofen (2-(3-Benzoylphenyl)Propionic Acid); Ketoprofen Glucuronide; D-lactate; Lactulose; L-leucine; Losartan-E3174/ losartan-M6; Losartan; Losartan-N1-glucuronide; Losartan-M4 (glucuronide derivative); Losartan-N2-glucuronide / Losartan-M7; L-lysine; mannotriose (beta-1,4); Midazolam; Midazolam Glucuronide; Midazolam-Glucuronide; methanol; L-methionine; magnesium; Misonidazole; Misonidazole Glucuronide; Mn2+; Menaquinone 8; Morphine; Morphine 3-Glucuronide; Morphine 6-Glucuronide; Metronidazole; Metronidazole Beta-D-Glucuronide; Sodium; Nicotinate; Nitrosochloramphenicol; Ammonium; Nitrite; Nitrate; Nisoldipine (M5); Nisoldipine (M5) Glucuronide; Norverapamil; Norverapamil Glucuronide; Nitrazepam, Benzalin, Neozepam.
Boundary reactions, extracellular space, both ways: O2; O-Desmethylepigalantamine; O-Desmethylepigalantamine Glucuronide; O-Desmethylgalantamine; O-Desmethylgalantamine Glucuronide; Etravarine Monohydroxylated (M1, M2, M3); Etravarine Monohydroxylated Glucuronide (M7); P-Hydroxyphenobarbital; Phenobarbital O-Glucuronide; Ornithine; Lead; p-hydroxyphenylpropionic acid; 3-(3-Hydroxyphenyl)Propionate Glucuronide; Phenacetin Glucuronide; hydrogenphosphate; Pimelate; Propionate; Diphosphate; L-proline; Probenecid; Probenecid Acyl Beta-D-Glucuronide; Prontosil; Prontosil Glucuronide; Propranolol; Propranolol Glucuronide; Paroxetine Mi; Paroxetine Mii; Paroxetine Mii Glucuronide; Paroxetine Mi Glucuronide; Putrescine; pitavastatin; pitavastatin-glucuronide; pravastatin; pravastatin glucuronide; Pyridoxamine; Pyridoxal; Pyridoxine; R406; Lactam N-Glucuronide Of R406; R529; Glucuronide R529; R788 (Fostamatinib); Regorafenib; regorafenib-N-ß-glucuronide; Repaglinide; Repaglinide Acyl-Beta-D-Glucuronide; L-Rhamnose; SKF 104557 (N-Despropyl Ropinirole); SKF 104557 Carbamyl Glucuronide; SKF 96990; SKF 96990 Glucuronide; Hydroxy Ropinirole; SKF 89124 Glucuronide; rosuvastatin; rosuvastatin-glucuronide; Sb-611855 (Intermediate Of M3); Sb_Y (Intermediate Of M4); SCH 488128; SCH 57871; SCH 57871 Glucuronide; Nw 1689 (N-Dealkylated Safinamide); Nw 1689 Acyl Glucuronide; Sulfathiazole; Sulfathiazole Glucuronide; simvastatin-acyl-glucuronide; 2-Sulfamoylacetylphenol; 2-Sulfamoylacetylphenol Glucuronide; simvastatin dihydroxy acid form; SN-38; SN38 glucuronide; sulfate; Spermidine; Sulfinpyrazone; Sulfinpyrazone Glucuronide; Sulfinpyrazone Sulfone; Sulfinpyrazone Sulfone Glucuronide; Sorivudine; Sitagliptin; Sitagliptin M3 (Ether Glucuronide Conjugate Of A Hydroxylated Derivative); Sitagliptin M4 (N-Carbomyl Glucuronide Conjugate); Stachyose; Succinate; N-(2-Methyl-3-Chlorophenyl)-Anthranilic Acid; Taurine; taurocholate; taurochenodeoxycholate; Troglitazone; Troglitazone Glucuronide; thiomethyl-sulphoxide-conjugate-acetaminophen; Thymidine; Tolfenamic Acid; Tolfenamic Acid 1A; Tolfenamic Acid 1B; Tolfenamic Acid 1X; Tolfenamic Acid 2; Tolfenamic Acid 2A; Tolfenamic Acid 3; Tolfenamic Acid 4; N-(2-Hydroxymethyl-3-Chlorophenyl)-Anthranilic Acid; N-(2-Hydroxymethyl-3-Chloro-4-Hydroxyphenyl)-Anthranilic Acid; N-(2-Formyl-3-Chlorophenyl) Anthranilic Acid; N-(2-Methyl-3- Chloro-4-Hydroxyphenyl)-Anthranilic Acid; Tolfenamic Acid M4A; N-(2-Methyl-3-Chloro-5-Hydroxyphenyl)-Anthranilic Acid; Tolfenamic Acid M5A; Tolfenamic Acid M5B; N-(2-Carboxy-3-Chlorophenyl)-Anthranilic Acid; N-(2-Methyl-3-Chloro-4-Metoxyphenyl)-Anthranilic Acid; Telmisartan; Telmisartan Glucuronide; thiomethyl-conjugate-acetaminophen; Tolcapone; Tolcapone N-Acetyl Amino Metabolite; Tolcapone N-Acetyl Amino Glucuronide; Tolcapone Amine Derivative; Tolcapone Amine Glucuronide; Tolcapone 3-Beta-D-Glucuronide; Tempol 1-O-Glucuronide And 4-O-Glucoside; Tempol 4-O-Glucoside; Tempol 4-O-Glucuronide; Tempol Hydroxylamine; thiomethyl-sulphoxide-acetaminophen-glucuronide; Uridine; L-valine; Xanthine; aldehydo-D-xylose; Zinc.
Boundary reactions, cytosol, both ways: Produced biomass; 5,6-Dimethylbenzimidazole; Sulfur.